Organism: Escherichia coli str. K-12 substr. DH10B
Category: Metabolite Pathway / Metabolic
Propagated by homology from SMP0000845

Summary
D-allose can be used as source of carbon for E.coli. D-allose is imported into E.coli by D-allose ABC transporter without phosphorylation. Allose-6-phosphate isomerase and allulose-6-phosphate 3-epimerase catalyze the remaining reactions resulting in D-allulose 6 phosphate and Beta-D-fructofuranose 6-phosphate respectively. Once Beta D fructofuranose 6-phosphate is synthesized, it can be used in the glycolysis and pyruvatedehydrogenase pathway.

References
PMID 8265357, PMID 9278503, PMID 16738553, PMID 8576032, PMID 7610040

Pathway: D-Allulose Degradation (SMP0354513, PW360311)